One subsystem of AGORA2 Salmonella enterica subsp enterica serovar Enteritidis str SL913, a genome-scale metabolic model of Salmonella enterica subsp enterica serovar Enteritidis str SL913, version 2.01: 5 reactions and 4 genes.

1. GD1b synthase
   CMP-N-acetyl-beta-neuraminate(2-) + ganglioside GM1 <=> CMP + GD1b + H+  (cytosol)
   Genes: WP_000348077.1 or SEEEL913_RS27305

2. GD2 synthase
   N-Acetyl-D-galactosaminyl-1,4-beta-N-acetylneuraminyl-2,3-alpha-D- galactosyl-1,4-beta-D-glucosylceramide + CMP-N-acetyl-beta-neuraminate(2-) <=> CMP + GD2 + H+  (cytosol)
   Genes: SEEEL913_RS27305 or WP_000348077.1

3. GQ1 synthase
   CMP-N-acetyl-beta-neuraminate(2-) + GT1a <=> CMP + GQ1 + H+  (cytosol)
   Genes: WP_000348077.1 or SEEEL913_RS27305

4. GT1b synthase
   CMP-N-acetyl-beta-neuraminate(2-) + N-acetylneuraminosyl-D-galactosyl-N-acetyl-D-galactosaminyl-(N-acetylneuraminosyl)-D-galactosyl-D-glucosylceramide dianion <=> CMP + GT1b + H+  (cytosol)
   Genes: SEEEL913_RS27305 or WP_000348077.1

5. Sialidase, Cytosol (Neu2)
   GT1b + H2O => N-acetylneuraminate + GD1b  (cytosol)
   Genes: WP_000871548.1 or SEEEL913_RS25415
   MetaNetX MNXR85310

Subsystem: O-glycan degradation